modelPP_SOD (edkerk/pcSecYeastSpecies): Transport (part 2 of 29)
Organism: Komagataella phaffii GS115
6211 reactions and 186 genes.
The model file names no subsystems; reactions are grouped by the subsystem or pathway that their identifiers have in BiGG, VMH, KEGG or MetaCyc, so a group may be only a fragment of its pathway.

249. fatty acid peroxisomal transport via ABC system
   H2O [cytoplasm] + ATP [cytoplasm] + Tetradecanoyl-CoA [cytoplasm] → H+ [cytoplasm] + Phosphate [cytoplasm] + ADP [cytoplasm] + Tetradecanoyl-CoA [peroxisome]
   Genes: PAS_chr2-2_0272

250. fatty acyl-CoA peroxisomal transport via ABC system
   H2O [cytoplasm] + ATP [cytoplasm] + Palmitoyl-CoA [cytoplasm] → H+ [cytoplasm] + Phosphate [cytoplasm] + ADP [cytoplasm] + Palmitoyl-CoA [peroxisome]
   Genes: PAS_chr3_0822

251. fatty acyl-CoA peroxisomal transport via ABC system
   H2O [cytoplasm] + ATP [cytoplasm] + Palmitoyl-CoA [cytoplasm] → H+ [cytoplasm] + Phosphate [cytoplasm] + ADP [cytoplasm] + Palmitoyl-CoA [peroxisome]
   Genes: PAS_chr2-2_0272

252. fatty acyl-CoA transport via ABC system
   H2O [cytoplasm] + ATP [cytoplasm] + Stearoyl-CoA [cytoplasm] → H+ [cytoplasm] + Phosphate [cytoplasm] + ADP [cytoplasm] + Stearoyl-CoA [peroxisome]
   Genes: PAS_chr3_0822

253. fatty acyl-CoA transport via ABC system
   H2O [cytoplasm] + ATP [cytoplasm] + Stearoyl-CoA [cytoplasm] → H+ [cytoplasm] + Phosphate [cytoplasm] + ADP [cytoplasm] + Stearoyl-CoA [peroxisome]
   Genes: PAS_chr2-2_0272

254. fatty acyl-CoA peroxisomal transport via ABC system
   H2O [cytoplasm] + ATP [cytoplasm] + Octadecenoyl-CoA [cytoplasm] → H+ [cytoplasm] + Phosphate [cytoplasm] + ADP [cytoplasm] + Octadecenoyl-CoA [peroxisome]
   Genes: PAS_chr3_0822

255. fatty acyl-CoA peroxisomal transport via ABC system
   H2O [cytoplasm] + ATP [cytoplasm] + Octadecenoyl-CoA [cytoplasm] → H+ [cytoplasm] + Phosphate [cytoplasm] + ADP [cytoplasm] + Octadecenoyl-CoA [peroxisome]
   Genes: PAS_chr2-2_0272

256. FAD/FMN antiport
   FAD [cytoplasm] + FMN [mitochondrion] → FMN [cytoplasm] + FAD [mitochondrion]
   Genes: PAS_chr3_0429

257. iron (II) transport
   Fe2+ [extracellular] → Fe2+ [cytoplasm]
   Genes: PAS_chr4_0008

258. Fe2 transport into mitochondria via diffusion
   Fe2+ [cytoplasm] ⇌ Fe2+ [mitochondrion]

259. iron (II) transport
   Fe2+ [extracellular] → Fe2+ [cytoplasm]
   Genes: PAS_chr2-2_0009

260. H2O transport via diffusion
   H2O [extracellular] → H2O [cytoplasm]
   Genes: PAS_chr3_0763

261. H2O transport via diffusion
   H2O [cytoplasm] → H2O [extracellular]
   Genes: PAS_chr3_0763

262. ammonia reversible transport
   Ammonium [extracellular] → Ammonium [cytoplasm]
   Genes: PAS_chr1-4_0394

263. ammonia reversible transport
   Ammonium [cytoplasm] → Ammonium [extracellular]
   Genes: PAS_chr1-4_0394

264. ammonia reversible transport
   Ammonium [extracellular] → Ammonium [cytoplasm]
   Genes: PAS_chr2-2_0391

265. ammonia reversible transport
   Ammonium [cytoplasm] → Ammonium [extracellular]
   Genes: PAS_chr2-2_0391

266. oxaloacetate transport, mitochondrial
   H+ [cytoplasm] + Oxaloacetate [cytoplasm] → H+ [mitochondrion] + Oxaloacetate [mitochondrion]
   Genes: PAS_chr1-1_0081

267. ornithine mitochondrial transport via proton antiport
   H+ [cytoplasm] + Ornithine [mitochondrion] → H+ [mitochondrion] + Ornithine [cytoplasm]
   Genes: PAS_chr2-1_0530

268. orntithine reversible transport in via proton symport
   H+ [cytoplasm] + Ornithine [cytoplasm] → H+ [extracellular] + Ornithine [extracellular]
   Genes: PAS_chr1-1_0030

269. orntithine reversible transport in via proton symport
   H+ [extracellular] + Ornithine [extracellular] → H+ [cytoplasm] + Ornithine [cytoplasm]
   Genes: PAS_chr1-1_0030

270. orntithine reversible transport in via proton symport
   H+ [cytoplasm] + Ornithine [cytoplasm] → H+ [extracellular] + Ornithine [extracellular]
   Genes: PAS_chr1-4_0601

271. orntithine reversible transport in via proton symport
   H+ [extracellular] + Ornithine [extracellular] → H+ [cytoplasm] + Ornithine [cytoplasm]
   Genes: PAS_chr1-4_0601

272. ornithine mitochondrial transport via proton antiport
   H+ [cytoplasm] + Ornithine [mitochondrion] → H+ [mitochondrion] + Ornithine [cytoplasm]
   Genes: PAS_chr3_0100

273. phosphate reversible transport via symport
   Phosphate [extracellular] + H+ [extracellular] → H+ [cytoplasm] + Phosphate [cytoplasm]
   Genes: PAS_chr3_0495

274. phosphate reversible transport via symport
   H+ [cytoplasm] + Phosphate [cytoplasm] → Phosphate [extracellular] + H+ [extracellular]
   Genes: PAS_chr3_0495

275. phosphate reversible transport via symport
   Phosphate [extracellular] + H+ [extracellular] → H+ [cytoplasm] + Phosphate [cytoplasm]
   Genes: PAS_chr4_0337

276. phosphate reversible transport via symport
   H+ [cytoplasm] + Phosphate [cytoplasm] → Phosphate [extracellular] + H+ [extracellular]
   Genes: PAS_chr4_0337

277. phosphate reversible transport via symport
   Phosphate [extracellular] + H+ [extracellular] → H+ [cytoplasm] + Phosphate [cytoplasm]
   Genes: PAS_chr2-1_0235

278. phosphate reversible transport via symport
   H+ [cytoplasm] + Phosphate [cytoplasm] → Phosphate [extracellular] + H+ [extracellular]
   Genes: PAS_chr2-1_0235

279. sulfate irreversible uniport
   Sulfate [extracellular] → Sulfate [cytoplasm]
   Genes: PAS_chr1-1_0266

280. sulfate irreversible uniport
   Sulfate [extracellular] → Sulfate [cytoplasm]
   Genes: PAS_chr3_0489

281. GTP/GDP translocase, mitochondrial (electroneutral)
   H+ [cytoplasm] + GTP [cytoplasm] + GDP [mitochondrion] → H+ [mitochondrion] + GDP [cytoplasm] + GTP [mitochondrion]
   Genes: PAS_chr3_0255

282. Alanine transport from mitochondia to cytoplasm
   L-Alanine [mitochondrion] → L-Alanine [cytoplasm]
   Genes: PAS_chr3_0434

283. L-alanine reversible transport via proton symport
   H+ [cytoplasm] + L-Alanine [cytoplasm] → H+ [extracellular] + L-Alanine [extracellular]
   Genes: PAS_chr4_0287

284. L-alanine reversible transport via proton symport
   H+ [extracellular] + L-Alanine [extracellular] → H+ [cytoplasm] + L-Alanine [cytoplasm]
   Genes: PAS_chr4_0287

285. L-alanine reversible transport via proton symport
   H+ [cytoplasm] + L-Alanine [cytoplasm] → H+ [extracellular] + L-Alanine [extracellular]
   Genes: PAS_chr1-4_0479

286. L-alanine reversible transport via proton symport
   H+ [extracellular] + L-Alanine [extracellular] → H+ [cytoplasm] + L-Alanine [cytoplasm]
   Genes: PAS_chr1-4_0479

287. L-alanine reversible transport via proton symport
   H+ [cytoplasm] + L-Alanine [cytoplasm] → H+ [extracellular] + L-Alanine [extracellular]
   Genes: PAS_chr2-1_0129

288. L-alanine reversible transport via proton symport
   H+ [extracellular] + L-Alanine [extracellular] → H+ [cytoplasm] + L-Alanine [cytoplasm]
   Genes: PAS_chr2-1_0129

289. L-alanine reversible transport via proton symport
   H+ [cytoplasm] + L-Alanine [cytoplasm] → H+ [extracellular] + L-Alanine [extracellular]
   Genes: PAS_chr1-1_0030

290. L-alanine reversible transport via proton symport
   H+ [extracellular] + L-Alanine [extracellular] → H+ [cytoplasm] + L-Alanine [cytoplasm]
   Genes: PAS_chr1-1_0030

291. L-alanine reversible transport via proton symport
   H+ [cytoplasm] + L-Alanine [cytoplasm] → H+ [extracellular] + L-Alanine [extracellular]
   Genes: PAS_chr2-1_0649

292. L-alanine reversible transport via proton symport
   H+ [extracellular] + L-Alanine [extracellular] → H+ [cytoplasm] + L-Alanine [cytoplasm]
   Genes: PAS_chr2-1_0649

293. CoA transporter (mitochondrial), irreversible
   CoA [cytoplasm] → CoA [mitochondrion]
   Genes: PAS_chr1-3_0250

294. UTP/UMP antiport
   2 H+ [cytoplasm] + UTP [cytoplasm] + UMP [mitochondrion] → 2 H+ [mitochondrion] + UMP [cytoplasm] + UTP [mitochondrion]
   Genes: PAS_chr1-4_0423

295. Isoleucine transport from mitochondria to cytosol
   L-Isoleucine [mitochondrion] → L-Isoleucine [cytoplasm]
   Genes: PAS_chr3_0434

296. L-isoleucine reversible transport via proton symport
   H+ [cytoplasm] + L-Isoleucine [cytoplasm] → H+ [extracellular] + L-Isoleucine [extracellular]
   Genes: PAS_chr1-4_0479

297. L-isoleucine reversible transport via proton symport
   H+ [extracellular] + L-Isoleucine [extracellular] → H+ [cytoplasm] + L-Isoleucine [cytoplasm]
   Genes: PAS_chr1-4_0479

298. L-isoleucine reversible transport via proton symport
   H+ [cytoplasm] + L-Isoleucine [cytoplasm] → H+ [extracellular] + L-Isoleucine [extracellular]
   Genes: PAS_chr1-1_0030

299. L-isoleucine reversible transport via proton symport
   H+ [extracellular] + L-Isoleucine [extracellular] → H+ [cytoplasm] + L-Isoleucine [cytoplasm]
   Genes: PAS_chr1-1_0030

300. L-isoleucine transport in via proton antiport (vacuolar)
   H+ [vacuole] + L-Isoleucine [cytoplasm] → H+ [cytoplasm] + L-Isoleucine [vacuole]
   Genes: PAS_chr3_0226

301. L-isoleucine transport out via proton symport, vacuolar
   H+ [vacuole] + L-Isoleucine [vacuole] → H+ [cytoplasm] + L-Isoleucine [cytoplasm]
   Genes: PAS_chr3_0295

302. L-isoleucine transport out via proton symport, vacuolar
   H+ [vacuole] + L-Isoleucine [vacuole] → H+ [cytoplasm] + L-Isoleucine [cytoplasm]
   Genes: PAS_chr2-2_0343

303. L-isoleucine transport out via proton symport, vacuolar
   H+ [vacuole] + L-Isoleucine [vacuole] → H+ [cytoplasm] + L-Isoleucine [cytoplasm]
   Genes: PAS_chr3_0226

304. L-cystine transport via proton symport (vacuolar)
   H+ [vacuole] + L-Cystine [vacuole] → H+ [cytoplasm] + L-Cystine [cytoplasm]
   Genes: PAS_chr3_0821

305. L-cystine transport via proton symport (vacuolar)
   H+ [vacuole] + L-Cystine [vacuole] → H+ [cytoplasm] + L-Cystine [cytoplasm]
   Genes: PAS_chr3_0226

306. L-aspartate transport out via proton symport, vacuolar
   H+ [vacuole] + L-Aspartate [vacuole] → H+ [cytoplasm] + L-Aspartate [cytoplasm]
   Genes: PAS_chr2-2_0160

307. NADPH dehydrogenase, cytosolic/mitochondrial
   H+ [cytoplasm] + NADPH [cytoplasm] + Ubiquinone-6 [mitochondrion] → NADP [cytoplasm] + Ubiquinol-6 [mitochondrion]
   Genes: PAS_chr1-4_0299

308. peroxisomal transport of eicosanoyl-CoA
   H2O [cytoplasm] + ATP [cytoplasm] + Eicosanoyl-CoA [cytoplasm] → H+ [cytoplasm] + Phosphate [cytoplasm] + ADP [cytoplasm] + Eicosanoyl-CoA [peroxisome]
   Genes: PAS_chr3_0822

309. peroxisomal transport of eicosanoyl-CoA
   H2O [cytoplasm] + ATP [cytoplasm] + Eicosanoyl-CoA [cytoplasm] → H+ [cytoplasm] + Phosphate [cytoplasm] + ADP [cytoplasm] + Eicosanoyl-CoA [peroxisome]
   Genes: PAS_chr2-2_0272

310. peroxisomal transport of docosanoyl-CoA
   H2O [cytoplasm] + ATP [cytoplasm] + Docosanoyl-CoA [cytoplasm] → H+ [cytoplasm] + Phosphate [cytoplasm] + ADP [cytoplasm] + Docosanoyl-CoA [peroxisome]
   Genes: PAS_chr3_0822

311. peroxisomal transport of docosanoyl-CoA
   H2O [cytoplasm] + ATP [cytoplasm] + Docosanoyl-CoA [cytoplasm] → H+ [cytoplasm] + Phosphate [cytoplasm] + ADP [cytoplasm] + Docosanoyl-CoA [peroxisome]
   Genes: PAS_chr2-2_0272

312. FACOAL260_no_3_fwd_complex_formation
   PAS_chr1-4_0080_folding [endoplasmic reticulum] → FACOAL260_no_3_fwd_complex [cytoplasm]

313. PHEPYRAT_no_2_fwd_complex_formation
   PAS_chr1-1_0200_folding [mitochondrion] → PHEPYRAT_no_2_fwd_complex [cytoplasm]

314. PHEPYRAT_no_2_rvs_complex_formation
   PAS_chr1-1_0200_folding [mitochondrion] → PHEPYRAT_no_2_rvs_complex [cytoplasm]

315. TYRPYRAT_no_2_fwd_complex_formation
   PAS_chr1-1_0200_folding [mitochondrion] → TYRPYRAT_no_2_fwd_complex [cytoplasm]

316. TYRPYRAT_no_2_rvs_complex_formation
   PAS_chr1-1_0200_folding [mitochondrion] → TYRPYRAT_no_2_rvs_complex [cytoplasm]

317. FACOAL180p_no_2_fwd_complex_formation
   PAS_chr2-1_0545_folding [peroxisome] → FACOAL180p_no_2_fwd_complex [cytoplasm]

318. FACOAL181p_no_2_fwd_complex_formation
   PAS_chr2-1_0545_folding [peroxisome] → FACOAL181p_no_2_fwd_complex [cytoplasm]

319. FACOAL182p_no_2_fwd_complex_formation
   PAS_chr2-1_0545_folding [peroxisome] → FACOAL182p_no_2_fwd_complex [cytoplasm]

320. FACOAL183p_no_2_fwd_complex_formation
   PAS_chr2-1_0545_folding [peroxisome] → FACOAL183p_no_2_fwd_complex [cytoplasm]

321. FACOAL240_no_3_fwd_complex_formation
   PAS_chr1-4_0080_folding [endoplasmic reticulum] → FACOAL240_no_3_fwd_complex [cytoplasm]

322. PTE141x_no_1_fwd_complex_formation
   PAS_chr2-1_0545_folding [peroxisome] → PTE141x_no_1_fwd_complex [cytoplasm]

323. PTE161x_no_1_fwd_complex_formation
   PAS_chr2-1_0545_folding [peroxisome] → PTE161x_no_1_fwd_complex [cytoplasm]

324. PTE181x_no_1_fwd_complex_formation
   PAS_chr2-1_0545_folding [peroxisome] → PTE181x_no_1_fwd_complex [cytoplasm]

325. PTE182x_no_1_fwd_complex_formation
   PAS_chr2-1_0545_folding [peroxisome] → PTE182x_no_1_fwd_complex [cytoplasm]

326. PTE183x_no_1_fwd_complex_formation
   PAS_chr2-1_0545_folding [peroxisome] → PTE183x_no_1_fwd_complex [cytoplasm]

327. PTE260x_no_1_fwd_complex_formation
   PAS_chr2-1_0545_folding [peroxisome] → PTE260x_no_1_fwd_complex [cytoplasm]

328. SGPL12_no_1_fwd_complex_formation
   PAS_chr4_0598_folding [endoplasmic reticulum] → SGPL12_no_1_fwd_complex [cytoplasm]

329. IPC116PLC_PP_no_1_fwd_complex_formation
   PAS_chr4_0866_folding [vacuolar membrane] → IPC116PLC_PP_no_1_fwd_complex [cytoplasm]

330. IPC118PLC_PP_no_1_fwd_complex_formation
   PAS_chr4_0866_folding [vacuolar membrane] → IPC118PLC_PP_no_1_fwd_complex [cytoplasm]

331. IPC424PLC_PP_no_1_fwd_complex_formation
   PAS_chr4_0866_folding [vacuolar membrane] → IPC424PLC_PP_no_1_fwd_complex [cytoplasm]

332. IPC426PLC_PP_no_1_fwd_complex_formation
   PAS_chr4_0866_folding [vacuolar membrane] → IPC426PLC_PP_no_1_fwd_complex [cytoplasm]

333. mip2c424plc_pp_no_1_fwd_complex_formation
   PAS_chr4_0866_folding [vacuolar membrane] → mip2c424plc_pp_no_1_fwd_complex [cytoplasm]

334. mip2c426plc_pp_no_1_fwd_complex_formation
   PAS_chr4_0866_folding [vacuolar membrane] → mip2c426plc_pp_no_1_fwd_complex [cytoplasm]

335. mipc424plc_pp_no_1_fwd_complex_formation
   PAS_chr4_0866_folding [vacuolar membrane] → mipc424plc_pp_no_1_fwd_complex [cytoplasm]

336. mipc426plc_pp_no_1_fwd_complex_formation
   PAS_chr4_0866_folding [vacuolar membrane] → mipc426plc_pp_no_1_fwd_complex [cytoplasm]

337. G13MTg_no_4_fwd_complex_formation
   PAS_chr2-2_0105_folding [Golgi] → G13MTg_no_4_fwd_complex [cytoplasm]

338. G16MTg_no_4_fwd_complex_formation
   PAS_chr2-2_0105_folding [Golgi] → G16MTg_no_4_fwd_complex [cytoplasm]

339. FACOAL240p_no_1_fwd_complex_formation
   PAS_chr1-4_0080_folding [endoplasmic reticulum] → FACOAL240p_no_1_fwd_complex [cytoplasm]

340. FACOAL260p_no_1_fwd_complex_formation
   PAS_chr1-4_0080_folding [endoplasmic reticulum] → FACOAL260p_no_1_fwd_complex [cytoplasm]

341. FAO182p_even_even_no_1_fwd_complex_formation
   PAS_chr1-4_0538_folding [peroxisome] → FAO182p_even_even_no_1_fwd_complex [cytoplasm]

342. FAO182p_even_even_no_2_fwd_complex_formation
   PAS_chr1-4_0663_folding [peroxisome] → FAO182p_even_even_no_2_fwd_complex [cytoplasm]

343. FAO182p_even_even_no_3_fwd_complex_formation
   PAS_chr3_0975_folding [peroxisome] → FAO182p_even_even_no_3_fwd_complex [cytoplasm]

344. FAO182p_even_even_no_5_fwd_complex_formation
   PAS_chr2-1_0776_folding [peroxisome] → FAO182p_even_even_no_5_fwd_complex [cytoplasm]

345. FAO182p_even_odd_no_1_fwd_complex_formation
   PAS_chr1-4_0538_folding [peroxisome] → FAO182p_even_odd_no_1_fwd_complex [cytoplasm]

346. FAO182p_even_odd_no_2_fwd_complex_formation
   PAS_chr1-4_0663_folding [peroxisome] → FAO182p_even_odd_no_2_fwd_complex [cytoplasm]

347. FAO182p_even_odd_no_3_fwd_complex_formation
   PAS_chr3_0975_folding [peroxisome] → FAO182p_even_odd_no_3_fwd_complex [cytoplasm]

348. FAO182p_even_odd_no_5_fwd_complex_formation
   PAS_chr2-1_0776_folding [peroxisome] → FAO182p_even_odd_no_5_fwd_complex [cytoplasm]

349. FAO182p_odd_odd_no_1_fwd_complex_formation
   PAS_chr1-4_0538_folding [peroxisome] → FAO182p_odd_odd_no_1_fwd_complex [cytoplasm]

350. FAO182p_odd_odd_no_2_fwd_complex_formation
   PAS_chr1-4_0663_folding [peroxisome] → FAO182p_odd_odd_no_2_fwd_complex [cytoplasm]

351. FAO182p_odd_odd_no_4_fwd_complex_formation
   PAS_chr2-1_0776_folding [peroxisome] → FAO182p_odd_odd_no_4_fwd_complex [cytoplasm]

352. PTE12x_no_1_fwd_complex_formation
   PAS_chr2-1_0545_folding [peroxisome] → PTE12x_no_1_fwd_complex [cytoplasm]

353. IPC124PLC_PP_no_1_fwd_complex_formation
   PAS_chr4_0866_folding [vacuolar membrane] → IPC124PLC_PP_no_1_fwd_complex [cytoplasm]

354. IPC126PLC_PP_no_1_fwd_complex_formation
   PAS_chr4_0866_folding [vacuolar membrane] → IPC126PLC_PP_no_1_fwd_complex [cytoplasm]

355. IPC224PLC_PP_no_1_fwd_complex_formation
   PAS_chr4_0866_folding [vacuolar membrane] → IPC224PLC_PP_no_1_fwd_complex [cytoplasm]

356. IPC226PLC_PP_no_1_fwd_complex_formation
   PAS_chr4_0866_folding [vacuolar membrane] → IPC226PLC_PP_no_1_fwd_complex [cytoplasm]

357. IPC324PLC_PP_no_1_fwd_complex_formation
   PAS_chr4_0866_folding [vacuolar membrane] → IPC324PLC_PP_no_1_fwd_complex [cytoplasm]

358. IPC326PLC_PP_no_1_fwd_complex_formation
   PAS_chr4_0866_folding [vacuolar membrane] → IPC326PLC_PP_no_1_fwd_complex [cytoplasm]

359. MIP2C124PLC_PP_no_1_fwd_complex_formation
   PAS_chr4_0866_folding [vacuolar membrane] → MIP2C124PLC_PP_no_1_fwd_complex [cytoplasm]

360. MIP2C126PLC_PP_no_1_fwd_complex_formation
   PAS_chr4_0866_folding [vacuolar membrane] → MIP2C126PLC_PP_no_1_fwd_complex [cytoplasm]

361. MIP2C224PLC_PP_no_1_fwd_complex_formation
   PAS_chr4_0866_folding [vacuolar membrane] → MIP2C224PLC_PP_no_1_fwd_complex [cytoplasm]

362. MIP2C226PLC_PP_no_1_fwd_complex_formation
   PAS_chr4_0866_folding [vacuolar membrane] → MIP2C226PLC_PP_no_1_fwd_complex [cytoplasm]

363. MIP2C324PLC_PP_no_1_fwd_complex_formation
   PAS_chr4_0866_folding [vacuolar membrane] → MIP2C324PLC_PP_no_1_fwd_complex [cytoplasm]

364. MIP2C326PLC_PP_no_1_fwd_complex_formation
   PAS_chr4_0866_folding [vacuolar membrane] → MIP2C326PLC_PP_no_1_fwd_complex [cytoplasm]

365. MIPC124PLC_PP_no_1_fwd_complex_formation
   PAS_chr4_0866_folding [vacuolar membrane] → MIPC124PLC_PP_no_1_fwd_complex [cytoplasm]

366. MIPC126PLC_PP_no_1_fwd_complex_formation
   PAS_chr4_0866_folding [vacuolar membrane] → MIPC126PLC_PP_no_1_fwd_complex [cytoplasm]

367. MIPC224PLC_PP_no_1_fwd_complex_formation
   PAS_chr4_0866_folding [vacuolar membrane] → MIPC224PLC_PP_no_1_fwd_complex [cytoplasm]

368. MIPC226PLC_PP_no_1_fwd_complex_formation
   PAS_chr4_0866_folding [vacuolar membrane] → MIPC226PLC_PP_no_1_fwd_complex [cytoplasm]

369. MIPC324PLC_PP_no_1_fwd_complex_formation
   PAS_chr4_0866_folding [vacuolar membrane] → MIPC324PLC_PP_no_1_fwd_complex [cytoplasm]

370. MIPC326PLC_PP_no_1_fwd_complex_formation
   PAS_chr4_0866_folding [vacuolar membrane] → MIPC326PLC_PP_no_1_fwd_complex [cytoplasm]

371. 4HGLSDm_no_1_fwd_complex_formation
   PAS_chr2-2_0496_folding [mitochondrion] → 4HGLSDm_no_1_fwd_complex [cytoplasm]

372. 4HGLSDm_no_1_rvs_complex_formation
   PAS_chr2-2_0496_folding [mitochondrion] → 4HGLSDm_no_1_rvs_complex [cytoplasm]

373. ACACT1m_no_1_fwd_complex_formation
   PAS_chr1-4_0304_folding [peroxisome] → ACACT1m_no_1_fwd_complex [cytoplasm]

374. ADK3m_no_1_fwd_complex_formation
   PAS_chr2-1_0111_folding [mitochondrion] → ADK3m_no_1_fwd_complex [cytoplasm]

375. ADK3m_no_1_rvs_complex_formation
   PAS_chr2-1_0111_folding [mitochondrion] → ADK3m_no_1_rvs_complex [cytoplasm]

376. ADK4m_no_1_fwd_complex_formation
   PAS_chr2-1_0111_folding [mitochondrion] → ADK4m_no_1_fwd_complex [cytoplasm]

377. ADK4m_no_1_rvs_complex_formation
   PAS_chr2-1_0111_folding [mitochondrion] → ADK4m_no_1_rvs_complex [cytoplasm]

378. AKGDam_no_1_fwd_complex_formation
   PAS_chr2-1_0089_folding [mitochondrion] → AKGDam_no_1_fwd_complex [cytoplasm]

379. AKGDam_no_1_rvs_complex_formation
   PAS_chr2-1_0089_folding [mitochondrion] → AKGDam_no_1_rvs_complex [cytoplasm]

380. AKGDam_no_3_fwd_complex_formation
   PAS_chr1-3_0094_folding [mitochondrion] → AKGDam_no_3_fwd_complex [cytoplasm]

381. AKGDam_no_3_rvs_complex_formation
   PAS_chr1-3_0094_folding [mitochondrion] → AKGDam_no_3_rvs_complex [cytoplasm]

382. ALAt2r_no_5_fwd_complex_formation
   PAS_chr2-1_0649_folding [vacuolar membrane] → ALAt2r_no_5_fwd_complex [cytoplasm]

383. ALAt2r_no_5_rvs_complex_formation
   PAS_chr2-1_0649_folding [vacuolar membrane] → ALAt2r_no_5_rvs_complex [cytoplasm]

384. ALATA_Lm_no_1_fwd_complex_formation
   PAS_chr3_0482_folding [mitochondrion] → ALATA_Lm_no_1_fwd_complex [cytoplasm]

385. ALATA_Lm_no_1_rvs_complex_formation
   PAS_chr3_0482_folding [mitochondrion] → ALATA_Lm_no_1_rvs_complex [cytoplasm]

386. ALDD20xm_no_1_fwd_complex_formation
   PAS_chr2-1_0506_folding [nucleus] → ALDD20xm_no_1_fwd_complex [cytoplasm]

387. ALDD20y_no_1_fwd_complex_formation
   PAS_chr2-1_0506_folding [nucleus] → ALDD20y_no_1_fwd_complex [cytoplasm]

388. ALDD20ym_no_1_fwd_complex_formation
   PAS_chr2-1_0506_folding [nucleus] → ALDD20ym_no_1_fwd_complex [cytoplasm]

389. ALDD2y_no_1_fwd_complex_formation
   PAS_chr2-1_0506_folding [nucleus] → ALDD2y_no_1_fwd_complex [cytoplasm]

390. ALDD2ym_no_1_fwd_complex_formation
   PAS_chr2-1_0506_folding [nucleus] → ALDD2ym_no_1_fwd_complex [cytoplasm]

391. AMID_no_1_fwd_complex_formation
   PAS_chr2-1_0400_folding [mitochondrion] → AMID_no_1_fwd_complex [cytoplasm]

392. ASPt2r_no_4_fwd_complex_formation
   PAS_chr2-1_0649_folding [vacuolar membrane] → ASPt2r_no_4_fwd_complex [cytoplasm]

393. ASPt2r_no_4_rvs_complex_formation
   PAS_chr2-1_0649_folding [vacuolar membrane] → ASPt2r_no_4_rvs_complex [cytoplasm]

394. ATPtm_H_no_1_fwd_complex_formation
   PAS_chr4_0210_folding [mitochondrion] → ATPtm_H_no_1_fwd_complex [cytoplasm]

395. DPRm_no_1_fwd_complex_formation
   PAS_chr1-1_0432_folding [mitochondrion] → DPRm_no_1_fwd_complex [cytoplasm]

396. EHGLATm_no_1_fwd_complex_formation
   PAS_chr1-1_0200_folding [mitochondrion] → EHGLATm_no_1_fwd_complex [cytoplasm]

397. FA141COAabcp_no_2_fwd_complex_formation
   PAS_chr2-2_0272_folding [peroxisome] → FA141COAabcp_no_2_fwd_complex [cytoplasm]

398. FA161COAabcp_no_2_fwd_complex_formation
   PAS_chr2-2_0272_folding [peroxisome] → FA161COAabcp_no_2_fwd_complex [cytoplasm]

399. FAO141p_even_no_1_fwd_complex_formation
   PAS_chr1-4_0538_folding [peroxisome] → FAO141p_even_no_1_fwd_complex [cytoplasm]

400. FAO141p_even_no_2_fwd_complex_formation
   PAS_chr1-4_0663_folding [peroxisome] → FAO141p_even_no_2_fwd_complex [cytoplasm]

401. FAO141p_even_no_3_fwd_complex_formation
   PAS_chr3_0975_folding [peroxisome] → FAO141p_even_no_3_fwd_complex [cytoplasm]

402. FAO141p_even_no_5_fwd_complex_formation
   PAS_chr2-1_0776_folding [peroxisome] → FAO141p_even_no_5_fwd_complex [cytoplasm]

403. FAO141p_odd_no_1_fwd_complex_formation
   PAS_chr1-4_0538_folding [peroxisome] → FAO141p_odd_no_1_fwd_complex [cytoplasm]

404. FAO141p_odd_no_2_fwd_complex_formation
   PAS_chr1-4_0663_folding [peroxisome] → FAO141p_odd_no_2_fwd_complex [cytoplasm]

405. FAO141p_odd_no_4_fwd_complex_formation
   PAS_chr2-1_0776_folding [peroxisome] → FAO141p_odd_no_4_fwd_complex [cytoplasm]

406. FAO161p_even_no_1_fwd_complex_formation
   PAS_chr1-4_0538_folding [peroxisome] → FAO161p_even_no_1_fwd_complex [cytoplasm]

407. FAO161p_even_no_2_fwd_complex_formation
   PAS_chr1-4_0663_folding [peroxisome] → FAO161p_even_no_2_fwd_complex [cytoplasm]

408. FAO161p_even_no_3_fwd_complex_formation
   PAS_chr3_0975_folding [peroxisome] → FAO161p_even_no_3_fwd_complex [cytoplasm]

409. FAO161p_even_no_5_fwd_complex_formation
   PAS_chr2-1_0776_folding [peroxisome] → FAO161p_even_no_5_fwd_complex [cytoplasm]

410. FAO161p_odd_no_1_fwd_complex_formation
   PAS_chr1-4_0538_folding [peroxisome] → FAO161p_odd_no_1_fwd_complex [cytoplasm]

411. FAO161p_odd_no_2_fwd_complex_formation
   PAS_chr1-4_0663_folding [peroxisome] → FAO161p_odd_no_2_fwd_complex [cytoplasm]

412. FAO161p_odd_no_4_fwd_complex_formation
   PAS_chr2-1_0776_folding [peroxisome] → FAO161p_odd_no_4_fwd_complex [cytoplasm]

413. FAO181p_even_no_1_fwd_complex_formation
   PAS_chr1-4_0538_folding [peroxisome] → FAO181p_even_no_1_fwd_complex [cytoplasm]

414. FAO181p_even_no_2_fwd_complex_formation
   PAS_chr1-4_0663_folding [peroxisome] → FAO181p_even_no_2_fwd_complex [cytoplasm]

415. FAO181p_even_no_3_fwd_complex_formation
   PAS_chr3_0975_folding [peroxisome] → FAO181p_even_no_3_fwd_complex [cytoplasm]

416. FAO181p_even_no_5_fwd_complex_formation
   PAS_chr2-1_0776_folding [peroxisome] → FAO181p_even_no_5_fwd_complex [cytoplasm]

417. FAO181p_odd_no_1_fwd_complex_formation
   PAS_chr1-4_0538_folding [peroxisome] → FAO181p_odd_no_1_fwd_complex [cytoplasm]

418. FAO181p_odd_no_2_fwd_complex_formation
   PAS_chr1-4_0663_folding [peroxisome] → FAO181p_odd_no_2_fwd_complex [cytoplasm]

419. FAO181p_odd_no_4_fwd_complex_formation
   PAS_chr2-1_0776_folding [peroxisome] → FAO181p_odd_no_4_fwd_complex [cytoplasm]

420. FRDcm_no_1_fwd_complex_formation
   PAS_chr3_0225_folding [peroxisome] → FRDcm_no_1_fwd_complex [cytoplasm]

421. FRUt2_no_1_fwd_complex_formation
   PAS_chr1-4_0570_folding [vacuolar membrane] → FRUt2_no_1_fwd_complex [cytoplasm]

422. G12MT1g_no_4_fwd_complex_formation
   PAS_chr2-2_0105_folding [Golgi] → G12MT1g_no_4_fwd_complex [cytoplasm]

423. G12MT2g_no_4_fwd_complex_formation
   PAS_chr2-2_0105_folding [Golgi] → G12MT2g_no_4_fwd_complex [cytoplasm]

424. G3PCt_no_1_fwd_complex_formation
   PAS_chr3_0141_folding [vacuolar membrane] → G3PCt_no_1_fwd_complex [cytoplasm]

425. G3PCt_no_1_rvs_complex_formation
   PAS_chr3_0141_folding [vacuolar membrane] → G3PCt_no_1_rvs_complex [cytoplasm]

426. GALt2_no_1_fwd_complex_formation
   PAS_chr1-4_0570_folding [vacuolar membrane] → GALt2_no_1_fwd_complex [cytoplasm]

427. GCC2am_no_1_fwd_complex_formation
   PAS_FragB_0053_folding [mitochondrion] → GCC2am_no_1_fwd_complex [cytoplasm]

428. GCC2am_no_1_rvs_complex_formation
   PAS_FragB_0053_folding [mitochondrion] → GCC2am_no_1_rvs_complex [cytoplasm]

429. GCC2am_no_3_fwd_complex_formation
   PAS_chr2-2_0492_folding [mitochondrion] → GCC2am_no_3_fwd_complex [cytoplasm]

430. GCC2am_no_3_rvs_complex_formation
   PAS_chr2-2_0492_folding [mitochondrion] → GCC2am_no_3_rvs_complex [cytoplasm]

431. GCC2am_no_4_fwd_complex_formation
   PAS_FragB_0009_folding [mitochondrion] → GCC2am_no_4_fwd_complex [cytoplasm]

432. GCC2am_no_4_rvs_complex_formation
   PAS_FragB_0009_folding [mitochondrion] → GCC2am_no_4_rvs_complex [cytoplasm]

433. GCC2cm_no_1_fwd_complex_formation
   PAS_FragB_0053_folding [mitochondrion] → GCC2cm_no_1_fwd_complex [cytoplasm]

434. GCC2cm_no_1_rvs_complex_formation
   PAS_FragB_0053_folding [mitochondrion] → GCC2cm_no_1_rvs_complex [cytoplasm]

435. GCC2cm_no_3_fwd_complex_formation
   PAS_chr2-2_0492_folding [mitochondrion] → GCC2cm_no_3_fwd_complex [cytoplasm]

436. GCC2cm_no_3_rvs_complex_formation
   PAS_chr2-2_0492_folding [mitochondrion] → GCC2cm_no_3_rvs_complex [cytoplasm]

437. GCC2cm_no_4_fwd_complex_formation
   PAS_FragB_0009_folding [mitochondrion] → GCC2cm_no_4_fwd_complex [cytoplasm]

438. GCC2cm_no_4_rvs_complex_formation
   PAS_FragB_0009_folding [mitochondrion] → GCC2cm_no_4_rvs_complex [cytoplasm]

439. GLCt1_no_1_fwd_complex_formation
   PAS_chr1-4_0570_folding [vacuolar membrane] → GLCt1_no_1_fwd_complex [cytoplasm]

440. GLYCLm_no_1_fwd_complex_formation
   PAS_FragB_0053_folding [mitochondrion] → GLYCLm_no_1_fwd_complex [cytoplasm]

441. GLYCLm_no_3_fwd_complex_formation
   PAS_chr2-2_0492_folding [mitochondrion] → GLYCLm_no_3_fwd_complex [cytoplasm]

442. GLYCLm_no_4_fwd_complex_formation
   PAS_FragB_0009_folding [mitochondrion] → GLYCLm_no_4_fwd_complex [cytoplasm]

443. GTHP_no_2_fwd_complex_formation
   PAS_chr4_0840_folding [endoplasmic reticulum] → GTHP_no_2_fwd_complex [cytoplasm]

444. GTHP_no_2_rvs_complex_formation
   PAS_chr4_0840_folding [endoplasmic reticulum] → GTHP_no_2_rvs_complex [cytoplasm]

445. HICITDm_no_1_fwd_complex_formation
   PAS_chr2-2_0168_folding [mitochondrion] → HICITDm_no_1_fwd_complex [cytoplasm]

446. HICITDm_no_1_rvs_complex_formation
   PAS_chr2-2_0168_folding [mitochondrion] → HICITDm_no_1_rvs_complex [cytoplasm]

447. HPROxm_no_1_fwd_complex_formation
   PAS_chr2-2_0496_folding [mitochondrion] → HPROxm_no_1_fwd_complex [cytoplasm]

448. HPROym_no_1_fwd_complex_formation
   PAS_chr2-2_0496_folding [mitochondrion] → HPROym_no_1_fwd_complex [cytoplasm]

449. ICDHxm_no_1_fwd_complex_formation
   PAS_chr2-1_0120_folding [mitochondrion] + PAS_chr4_0580_folding [mitochondrion] → ICDHxm_no_1_fwd_complex [cytoplasm]

450. ICDHym_no_1_fwd_complex_formation
   PAS_chr1-1_0233_folding [mitochondrion] → ICDHym_no_1_fwd_complex [cytoplasm]

451. ICDHyp_no_1_fwd_complex_formation
   PAS_chr2-1_0580_folding [endoplasmic reticulum] → ICDHyp_no_1_fwd_complex [cytoplasm]

452. ILETAm_no_1_fwd_complex_formation
   PAS_chr4_0248_folding [mitochondrion] → ILETAm_no_1_fwd_complex [cytoplasm]

453. ILETAm_no_1_rvs_complex_formation
   PAS_chr4_0248_folding [mitochondrion] → ILETAm_no_1_rvs_complex [cytoplasm]

454. ITCOALm_no_1_fwd_complex_formation
   PAS_chr2-2_0407_folding [mitochondrion] + PAS_chr3_0831_folding [mitochondrion] → ITCOALm_no_1_fwd_complex [cytoplasm]

455. ITCOALm_no_1_rvs_complex_formation
   PAS_chr2-2_0407_folding [mitochondrion] + PAS_chr3_0831_folding [mitochondrion] → ITCOALm_no_1_rvs_complex [cytoplasm]

456. LEUTAm_no_1_fwd_complex_formation
   PAS_chr4_0248_folding [mitochondrion] → LEUTAm_no_1_fwd_complex [cytoplasm]

457. LEUTAm_no_1_rvs_complex_formation
   PAS_chr4_0248_folding [mitochondrion] → LEUTAm_no_1_rvs_complex [cytoplasm]

458. MALTt2_no_1_fwd_complex_formation
   PAS_chr4_0011_folding [vacuolar membrane] → MALTt2_no_1_fwd_complex [cytoplasm]

459. MANt2_no_1_fwd_complex_formation
   PAS_chr1-4_0570_folding [vacuolar membrane] → MANt2_no_1_fwd_complex [cytoplasm]

460. ME2m_no_1_fwd_complex_formation
   PAS_chr3_0181_folding [mitochondrion] → ME2m_no_1_fwd_complex [cytoplasm]

461. METt2r_no_1_fwd_complex_formation
   PAS_chr2-1_0351_folding [vacuolar membrane] → METt2r_no_1_fwd_complex [cytoplasm]

462. METt2r_no_1_rvs_complex_formation
   PAS_chr2-1_0351_folding [vacuolar membrane] → METt2r_no_1_rvs_complex [cytoplasm]

463. METt2r_no_2_fwd_complex_formation
   PAS_chr1-1_0221_folding [vacuolar membrane] → METt2r_no_2_fwd_complex [cytoplasm]

464. METt2r_no_2_rvs_complex_formation
   PAS_chr1-1_0221_folding [vacuolar membrane] → METt2r_no_2_rvs_complex [cytoplasm]

465. MTHFC_no_1_fwd_complex_formation
   PAS_chr1-4_0632_folding [mitochondrion] → MTHFC_no_1_fwd_complex [cytoplasm]

466. MTHFC_no_1_rvs_complex_formation
   PAS_chr1-4_0632_folding [mitochondrion] → MTHFC_no_1_rvs_complex [cytoplasm]

467. MTHFCm_no_1_fwd_complex_formation
   PAS_chr1-4_0632_folding [mitochondrion] → MTHFCm_no_1_fwd_complex [cytoplasm]

468. MTHFCm_no_1_rvs_complex_formation
   PAS_chr1-4_0632_folding [mitochondrion] → MTHFCm_no_1_rvs_complex [cytoplasm]

469. NADH2_u6cm_no_1_fwd_complex_formation
   PAS_chr1-4_0299_folding [mitochondrion] → NADH2_u6cm_no_1_fwd_complex [cytoplasm]

470. NADH2_u6m_no_1_fwd_complex_formation
   PAS_chr1-4_0299_folding [mitochondrion] → NADH2_u6m_no_1_fwd_complex [cytoplasm]

471. NADH2_u6m_no_2_fwd_complex_formation
   PAS_chr3_1119_folding [mitochondrion] → NADH2_u6m_no_2_fwd_complex [cytoplasm]

472. OMCDCm_no_1_fwd_complex_formation
   PAS_chr4_0248_folding [mitochondrion] → OMCDCm_no_1_fwd_complex [cytoplasm]

473. pepat_no_1_fwd_complex_formation
   PAS_chr2-2_0278_folding [mitochondrion] → pepat_no_1_fwd_complex [cytoplasm]

474. PIt2m_no_1_fwd_complex_formation
   PAS_chr1-4_0615_folding [mitochondrion] → PIt2m_no_1_fwd_complex [cytoplasm]

475. PIt2m_no_1_rvs_complex_formation
   PAS_chr1-4_0615_folding [mitochondrion] → PIt2m_no_1_rvs_complex [cytoplasm]

476. PSPHPL_no_1_fwd_complex_formation
   PAS_chr4_0598_folding [endoplasmic reticulum] → PSPHPL_no_1_fwd_complex [cytoplasm]

477. PTE2x_no_1_fwd_complex_formation
   PAS_chr2-1_0545_folding [peroxisome] → PTE2x_no_1_fwd_complex [cytoplasm]

478. PYR5CDm_no_1_fwd_complex_formation
   PAS_chr2-2_0496_folding [mitochondrion] → PYR5CDm_no_1_fwd_complex [cytoplasm]

479. SPHPL_no_1_fwd_complex_formation
   PAS_chr4_0598_folding [endoplasmic reticulum] → SPHPL_no_1_fwd_complex [cytoplasm]

480. SUCD2_u6m_no_1_fwd_complex_formation
   PAS_chr2-2_0283_folding [mitochondrion] + PAS_chr3_1111_folding [mitochondrion] + PAS_chr1-4_0487_folding [mitochondrion] + PAS_chr4_0733_folding [mitochondrion] → SUCD2_u6m_no_1_fwd_complex [cytoplasm]

481. SUCD2_u6m_no_1_rvs_complex_formation
   PAS_chr2-2_0283_folding [mitochondrion] + PAS_chr3_1111_folding [mitochondrion] + PAS_chr1-4_0487_folding [mitochondrion] + PAS_chr4_0733_folding [mitochondrion] → SUCD2_u6m_no_1_rvs_complex [cytoplasm]

482. THRD_Lm_no_1_fwd_complex_formation
   PAS_chr1-4_0243_folding [mitochondrion] → THRD_Lm_no_1_fwd_complex [cytoplasm]

483. YUMPS_no_1_fwd_complex_formation
   PAS_chr1-4_0212_folding [nucleus] → YUMPS_no_1_fwd_complex [cytoplasm]

484. YUMPS_no_1_rvs_complex_formation
   PAS_chr1-4_0212_folding [nucleus] → YUMPS_no_1_rvs_complex [cytoplasm]

485. YUMPS_no_2_fwd_complex_formation
   PAS_chr1-3_0271_folding [mitochondrion] → YUMPS_no_2_fwd_complex [cytoplasm]

486. YUMPS_no_2_rvs_complex_formation
   PAS_chr1-3_0271_folding [mitochondrion] → YUMPS_no_2_rvs_complex [cytoplasm]

487. TYRTAim_no_1_fwd_complex_formation
   PAS_chr1-1_0200_folding [mitochondrion] → TYRTAim_no_1_fwd_complex [cytoplasm]

488. FTHFLmi_no_1_fwd_complex_formation
   PAS_chr1-4_0632_folding [mitochondrion] → FTHFLmi_no_1_fwd_complex [cytoplasm]

489. VALTAim_no_1_fwd_complex_formation
   PAS_chr4_0248_folding [mitochondrion] → VALTAim_no_1_fwd_complex [cytoplasm]

490. PPTTm_no_1_fwd_complex_formation
   PAS_chr4_0819_folding [mitochondrion] → PPTTm_no_1_fwd_complex [cytoplasm]

491. HEMEOSm_no_1_fwd_complex_formation
   PAS_chr1-3_0194_folding [mitochondrion] → HEMEOSm_no_1_fwd_complex [cytoplasm]

492. ARAB14LO_no_1_fwd_complex_formation
   PAS_chr2-1_0197_folding [mitochondrion] → ARAB14LO_no_1_fwd_complex [cytoplasm]

493. ARAB14LO_no_1_rvs_complex_formation
   PAS_chr2-1_0197_folding [mitochondrion] → ARAB14LO_no_1_rvs_complex [cytoplasm]

494. 16GS_no_2_fwd_complex_formation
   PAS_chr3_0929_folding [endoplasmic reticulum] → 16GS_no_2_fwd_complex [cytoplasm]

495. GLCGSDv_no_1_fwd_complex_formation
   PAS_chr4_0579_folding [endoplasmic reticulum] → GLCGSDv_no_1_fwd_complex [cytoplasm]

496. PTE10x_no_1_fwd_complex_formation
   PAS_chr2-1_0545_folding [peroxisome] → PTE10x_no_1_fwd_complex [cytoplasm]

497. PTE11x_no_1_fwd_complex_formation
   PAS_chr2-1_0545_folding [peroxisome] → PTE11x_no_1_fwd_complex [cytoplasm]

498. PTE7x_no_1_fwd_complex_formation
   PAS_chr2-1_0545_folding [peroxisome] → PTE7x_no_1_fwd_complex [cytoplasm]

499. PTE8x_no_1_fwd_complex_formation
   PAS_chr2-1_0545_folding [peroxisome] → PTE8x_no_1_fwd_complex [cytoplasm]

500. PTE9x_no_1_fwd_complex_formation
   PAS_chr2-1_0545_folding [peroxisome] → PTE9x_no_1_fwd_complex [cytoplasm]

501. COAHLp_no_1_fwd_complex_formation
   PAS_chr3_0578_folding [peroxisome] → COAHLp_no_1_fwd_complex [cytoplasm]

502. HEMEOMOm_no_1_fwd_complex_formation
   PAS_chr4_0449_folding [mitochondrion] → HEMEOMOm_no_1_fwd_complex [cytoplasm]

503. HEMEOMOm_no_2_fwd_complex_formation
   PAS_chr3_0058_folding [mitochondrion] → HEMEOMOm_no_2_fwd_complex [cytoplasm]

504. HEMEOMOm_no_3_fwd_complex_formation
   PAS_FragB_0042_folding [mitochondrion] → HEMEOMOm_no_3_fwd_complex [cytoplasm]

505. C22STDSx_no_2_fwd_complex_formation
   PAS_chr3_0507_folding [endoplasmic reticulum] → C22STDSx_no_2_fwd_complex [cytoplasm]

506. LNS14DMx_no_1_fwd_complex_formation
   PAS_chr3_0957_folding [endoplasmic reticulum] → LNS14DMx_no_1_fwd_complex [cytoplasm]

507. G3PIt_no_1_fwd_complex_formation
   PAS_chr3_0141_folding [vacuolar membrane] → G3PIt_no_1_fwd_complex [cytoplasm]

508. G3PIt_no_1_rvs_complex_formation
   PAS_chr3_0141_folding [vacuolar membrane] → G3PIt_no_1_rvs_complex [cytoplasm]

509. SO3ti_no_1_fwd_complex_formation
   PAS_chr2-2_0276_folding [vacuolar membrane] → SO3ti_no_1_fwd_complex [cytoplasm]

510. CTPtm_no_1_fwd_complex_formation
   PAS_chr1-4_0423_folding [mitochondrion] → CTPtm_no_1_fwd_complex [cytoplasm]

511. GLUt7m_no_1_fwd_complex_formation
   PAS_chr3_0434_folding [mitochondrion] → GLUt7m_no_1_fwd_complex [cytoplasm]

512. ASNt6_no_1_fwd_complex_formation
   PAS_chr3_0226_folding [vacuolar membrane] → ASNt6_no_1_fwd_complex [cytoplasm]

513. GLNt6_no_1_fwd_complex_formation
   PAS_chr3_0226_folding [vacuolar membrane] → GLNt6_no_1_fwd_complex [cytoplasm]

514. ILEt6_no_1_fwd_complex_formation
   PAS_chr3_0226_folding [vacuolar membrane] → ILEt6_no_1_fwd_complex [cytoplasm]

515. LEUt6_no_1_fwd_complex_formation
   PAS_chr3_0226_folding [vacuolar membrane] → LEUt6_no_1_fwd_complex [cytoplasm]

516. NFTYROX_no_2_fwd_complex_formation
   PAS_chr3_0957_folding [endoplasmic reticulum] → NFTYROX_no_2_fwd_complex [cytoplasm]

517. THIORDXm_no_2_fwd_complex_formation
   PAS_chr3_0906_folding [mitochondrion] → THIORDXm_no_2_fwd_complex [cytoplasm]

518. THIORDXm_no_2_rvs_complex_formation
   PAS_chr3_0906_folding [mitochondrion] → THIORDXm_no_2_rvs_complex [cytoplasm]

519. THIORDXni_no_2_fwd_complex_formation
   PAS_chr1-1_0155_folding [nucleus] → THIORDXni_no_2_fwd_complex [cytoplasm]

520. GCC2bim_no_1_fwd_complex_formation
   PAS_FragB_0053_folding [mitochondrion] → GCC2bim_no_1_fwd_complex [cytoplasm]

521. GCC2bim_no_3_fwd_complex_formation
   PAS_chr2-2_0492_folding [mitochondrion] → GCC2bim_no_3_fwd_complex [cytoplasm]

522. GCC2bim_no_4_fwd_complex_formation
   PAS_FragB_0009_folding [mitochondrion] → GCC2bim_no_4_fwd_complex [cytoplasm]

523. 3HAD100m_no_1_fwd_complex_formation
   PAS_chr3_0631_folding [mitochondrion] → 3HAD100m_no_1_fwd_complex [cytoplasm]

524. 3HAD120m_no_1_fwd_complex_formation
   PAS_chr3_0631_folding [mitochondrion] → 3HAD120m_no_1_fwd_complex [cytoplasm]

525. 3HAD140m_no_1_fwd_complex_formation
   PAS_chr3_0631_folding [mitochondrion] → 3HAD140m_no_1_fwd_complex [cytoplasm]

526. 3HAD160m_no_1_fwd_complex_formation
   PAS_chr3_0631_folding [mitochondrion] → 3HAD160m_no_1_fwd_complex [cytoplasm]